A KEGG organism pathway
Organism: Geobacillus sp. Y412MC61 (Prokaryotes > Bacteria > Bacilli > Geobacillus)
Genes are placed on KEGG's reference pathway by orthology. The organism may not use every step.

## Reaction sequence 1
(1) Nitrate => Nitrite. Nitrite + Acceptor + H2O <=> Nitrate + Reduced acceptor (R00798, EC 1.7.99.-). Catalysed by nitrate reductase / nitrite oxidoreductase, alpha subunit: GYMC61_2635; nitrate reductase / nitrite oxidoreductase, beta subunit: GYMC61_2636; assimilatory nitrate reductase catalytic subunit: GYMC61_2676; nitrate reductase gamma subunit: GYMC61_2638.
(2) Nitrite => Ammonia. Ammonia + 3 NAD+ + 2 H2O <=> Nitrite + 3 NADH + 3 H+ (R00787, EC 1.7.1.4). Catalysed by nitrite reductase [NAD(P)H] small subunit: GYMC61_2677; nitrite reductase [NAD(P)H] large subunit: GYMC61_2678. Alternatively: Ammonia + 3 NADP+ + 2 H2O <=> Nitrite + 3 NADPH + 3 H+ (R00789, EC 1.7.1.4). Catalysed by nitrite reductase [NAD(P)H] small subunit: GYMC61_2677; nitrite reductase [NAD(P)H] large subunit: GYMC61_2678.

## Further reactions
- Nitric oxide => Nitrous oxide. 2 Nitric oxide + 2 Ferrocytochrome c + 2 H+ <=> Nitrous oxide + 2 Ferricytochrome c + H2O (R00294, EC 1.7.2.5). Catalysed by nitric oxide reductase subunit B: GYMC61_1556.
- Nitrate => Nitrite. Nitrate + Hydroquinone <=> Nitrite + Quinone + H2O (R09497, EC 1.7.5.1). Catalysed by nitrate reductase / nitrite oxidoreductase, alpha subunit: GYMC61_2635; nitrate reductase / nitrite oxidoreductase, beta subunit: GYMC61_2636; nitrate reductase gamma subunit: GYMC61_2638.

Name of this pathway: Nitrogen cycle - Geobacillus sp. Y412MC61
KEGG pathway gyc01310
Class: Pathway map

## Modules complete in this genome
- Assimilatory nitrate reduction, nitrate => ammonia (M00531)
